Nucleotide metabolism in Homo sapiens
Subsystem of blankName (saracardoso/Metabolic_Models), a genome-scale metabolic model of Homo sapiens. It holds 118 reactions and 159 genes.

- dUDP + H2O → dUMP + H+ + Pi in the cytosol. MAR03965 (EC 3.6.1.23), encoded by DUT. Rhea 64973, 64972; MetaNetX MNXR101932.
- ADP + dUDP ⇌ ATP + dUMP in the cytosol. MAR03968 (EC 2.7.4.9), encoded by DTYMK. Rhea 30658, 30655; KEGG R02098; MetaNetX MNXR105160.
- ATP + H2O → AMP + H+ + PPi in the mitochondria. MAR03966 (EC 3.6.1.19), encoded by ITPA. Rhea 14246, 14245; KEGG R00087.
- CDP + GDP ⇌ CMP + GTP in the cytosol. MAR03967 (EC 2.7.4.14), encoded by CMPK1. MetaNetX MNXR97056.
- ADP + H2O → AMP + H+ + Pi in the extracellular. MAR03999 (EC 3.6.1.5), encoded by ENTPD1 or ENTPD3 or ENTPD8. PMID 11278936. Rhea 61437, 61436; KEGG R00122; MetaNetX MNXR96129. Closed in the default model.
- ADP + CDP ⇌ ATP + CMP in the cytosol. MAR04024 (EC 2.7.4.14, 2.7.4.25), encoded by CMPK1. PMID 10462544, 11912132, 132087, 7581800, 8867780. Rhea 11603, 11600; KEGG R00512; MetaNetX MNXR97047.
- ADP + CDP ⇌ ATP + CMP in the mitochondria. MAR04026 (EC 2.7.4.14), encoded by CMPK2. PMID 10462544, 11912132, 132087, 7581800, 8867780. Rhea 11603, 11600; KEGG R00512; MetaNetX MNXR97047.
- ATP + thymidine → ADP + dTMP + H+ in the cytosol. MAR04054 (EC 2.7.1.21), encoded by TK1. PMID 1063125, 14519855, 3457791. Rhea 19130, 19129; KEGG R01567; MetaNetX MNXR104885.
- H2O + UTP → H+ + Pi + UDP in the extracellular. MAR04061 (EC 3.6.1.39, 3.6.1.5), encoded by ENTPD1 or ENTPD3 or ENTPD8. PMID 15652174, 16752921, 17095758. Rhea 64901, 64900; KEGG R00159; MetaNetX MNXR101933.
- adenosine + ATP → ADP + AMP + H+ in the mitochondria. MAR04083, encoded by ADK or DCK. Rhea 20825, 20824; KEGG R00185; MetaNetX MNXR95456.
- GTP + H2O → GDP + H+ + Pi in the extracellular. MAR04136 (EC 3.6.5.1, 3.6.5.2, 3.6.5.3, 3.6.5.4, 3.6.5.5, 3.6.5.6), encoded by ENTPD2 or DNM2 or DNM1L or EEF1A2 or DNM1 or ENTPD1 or EFL1 or EEF1A1 or GFM2 or EEF2 or ENTPD3 or GFM1 or CANT1 or TUFM or ENTPD5 or ENTPD8 or ENTPD4 or ENTPD6 or DNM3. PMID 15652174, 16752921, 17095758. Rhea 19670, 19669; KEGG R00335; MetaNetX MNXR102043.
- ATP + cytidine → ADP + CMP + H+ in the cytosol. MAR04180 (EC 2.7.1.48), encoded by UCK1 or UCK2 or UCKL1. PMID 132087, 64250. Rhea 24675, 24674; KEGG R00513; MetaNetX MNXR97041. Closed in the default model.
- ATP + H+ + sulfate → adenylyl sulfate + PPi in the cytosol. MAR04185 (EC 2.7.7.4), encoded by PAPSS1 or PAPSS2. PMID 10679223. KEGG R00529; MetaNetX MNXR104240. Closed in the default model.
- adenylyl sulfate + ATP → ADP + H+ + PAPS in the cytosol. MAR04186 (EC 2.7.1.25), encoded by PAPSS1 or PAPSS2. PMID 10679223, 11931637. KEGG R00509; MetaNetX MNXR95159.
- H2O + IDP → H+ + IMP + Pi in the extracellular. MAR04342 (EC 3.6.1.5, 3.6.1.6), encoded by ENTPD2 or ENTPD1 or ENTPD3 or CANT1 or ENTPD5 or ENTPD8 or ENTPD4 or ENTPD6. PMID 15652174, 16752921, 17095758. Rhea 35208, 35207; KEGG R00961; MetaNetX MNXR100807. Closed in the default model.
- 5,6-Dihydrouracil + NAD+ → H+ + NADH + uracil in the cytosol. MAR04344 (EC 1.3.1.1), no gene assigned. PMID 1260500. Rhea 20192, 20189; KEGG R00977; MetaNetX MNXR97816. Closed in the default model.
- 2-deoxy-D-ribose-1-phosphate + uracil ⇌ deoxyuridine + Pi in the cytosol. MAR04680 (EC 2.4.2.3), encoded by UPP2 or UPP1. PMID 14038100, 14156740, 6198074, 7838140. KEGG R02484; MetaNetX MNXR97818.
- ATP + deoxyuridine → ADP + dUMP + H+ in the cytosol. MAR04641 (EC 2.7.1.21), encoded by TK1. PMID 1063125, 16630572, 3457791. KEGG R02099; MetaNetX MNXR97817.
- ATP + thymidine → ADP + dTMP + H+ in the mitochondria. MAR04483 (EC 2.7.1.21), encoded by TK2. PMID 1063125, 14519855, 3457791. Rhea 19130, 19129; KEGG R01567; MetaNetX MNXR104885.
- dCDP + H2O → dCMP + H+ + Pi in the cytosol. MAR04516 (EC 3.6.1.12), encoded by DCTPP1. PMID 6121703. Rhea 64953, 64952; KEGG R01667; MetaNetX MNXR101930.
- dCMP + H2O → dUMP + NH3 in the cytosol. MAR04507 (EC 3.5.4.12), encoded by DCTD. PMID 8448179. Rhea 22925, 22924; KEGG R01663; MetaNetX MNXR97185.
- dCDP + dGDP ⇌ dCMP + dGTP in the cytosol. MAR08450 (EC 2.7.4.14), encoded by CMPK1. MetaNetX MNXR97049.
- 2 dCDP ⇌ dCMP + dCTP in the cytosol. MAR08452 (EC 2.7.4.14), encoded by CMPK1. MetaNetX MNXR97050.
- dADP + dCDP ⇌ dATP + dCMP in the cytosol. MAR08454 (EC 2.7.4.14), encoded by CMPK1. MetaNetX MNXR97051.
- 0.3 dATP + 0.2 dCTP + 0.2 dGTP + 0.3 dTTP → DNA + PPi in the cytosol. MAR07160 (EC 2.7.7.7), encoded by (POLE4 and POLE3) or (POLD1 and POLD3 and POLD2 and POLD4) or (POLA2 and POLA1) or (POLA2 and POLD1 and POLD3 and POLE2 and POLA1 and POLD2 and POLE4 and POLE3 and POLD4 and POLE) or REV3L or POLQ or POLB or POLI or RFC5 or TENT4A or POLK or POLM or POLN or MYBBP1A or POLG or POLL or POLH or POLG2. KEGG R00379.
- DNA + H2O → 0.3 dAMP + 0.2 dCMP + 0.2 dGMP + 0.3 dTMP + H+ in the cytosol. MAR07163 (EC 3.1.11.2), encoded by (RAD1 and RAD9A) or ATRIP or TREX2 or TREX1.
- dCDP + UDP ⇌ dCMP + UTP in the cytosol. MAR08456 (EC 2.7.4.14), encoded by CMPK1. MetaNetX MNXR97052.
- CDP + dCDP ⇌ CTP + dCMP in the cytosol. MAR08463 (EC 2.7.4.14), encoded by CMPK1. MetaNetX MNXR97056.
- 0.18 ATP + 0.3 CTP + 0.34 GTP + 0.18 UTP → PPi + RNA in the cytosol. MAR07161 (EC 2.7.7.6, 2.7.7.19, 2.7.7.52), encoded by (POLR3G or POLR3GL) and (PAPOLA or PAPOLG or TENT2 or PAPOLB) and (TUT7 or TUT4 or TUT1) and POLR2J and POLR3B and POLR2B and POLR3E and POLR1H and POLR1A and POLR2E and POLRMT and POLR2F and POLR3H and POLR2C and POLR2I and MTPAP and POLR1B and POLR3F and POLR1E and POLR2D and POLR2K and POLR3A and POLR3K and POLR2H and POLR2G and POLR3D and POLR1C and POLR2L and POLR2A and POLR3C and POLR1D. KEGG R00444. Closed in the default model.
- H2O + RNA → 0.18 AMP + 0.3 CMP + 0.34 GMP + H+ + 0.18 UMP in the cytosol. MAR07164 (EC 3.1.11.2), encoded by (RAD1 and RAD9A) or ATRIP or TREX2 or TREX1.
- CDP + UDP ⇌ CTP + UMP in the cytosol. MAR07863 (EC 2.7.4.14), encoded by CMPK1. MetaNetX MNXR105119.
- 2 CDP ⇌ CMP + CTP in the cytosol. MAR08465 (EC 2.7.4.14), encoded by CMPK1. MetaNetX MNXR96876.
- 2 UDP ⇌ UMP + UTP in the cytosol. MAR07865 (EC 2.7.4.14), encoded by CMPK1. MetaNetX MNXR105120.
- GDP + UDP ⇌ GTP + UMP in the cytosol. MAR07867 (EC 2.7.4.14), encoded by CMPK1. MetaNetX MNXR105121.
- dADP + UDP ⇌ dATP + UMP in the cytosol. MAR07869 (EC 2.7.4.14), encoded by CMPK1. MetaNetX MNXR105122.
- CDP + dADP ⇌ CMP + dATP in the cytosol. MAR08469 (EC 2.7.4.14), encoded by CMPK1. MetaNetX MNXR97059.
- dCDP + UDP ⇌ dCTP + UMP in the cytosol. MAR07871 (EC 2.7.4.14), encoded by CMPK1. MetaNetX MNXR105123.
- CDP + dCDP ⇌ CMP + dCTP in the cytosol. MAR08471 (EC 2.7.4.14), encoded by CMPK1. MetaNetX MNXR97060.
- dGDP + UDP ⇌ dGTP + UMP in the cytosol. MAR07873 (EC 2.7.4.14), encoded by CMPK1. MetaNetX MNXR105124.
- CDP + dGDP ⇌ CMP + dGTP in the cytosol. MAR08448 (EC 2.7.4.14), encoded by CMPK1. MetaNetX MNXR97048.
- CDP + UDP ⇌ CMP + UTP in the cytosol. MAR08467 (EC 2.7.4.14), encoded by CMPK1. MetaNetX MNXR97058.
- ATP + deoxyguanosine → ADP + dGMP + H+ in the mitochondria. MAR04601 (EC 2.7.1.113), encoded by DGUOK. PMID 15748706. KEGG R01967; MetaNetX MNXR97323.
- ATP + deoxyadenosine → ADP + dAMP + H+ in the cytosol. MAR04633 (EC 2.7.1.76), encoded by ADA. PMID 11812127, 202960. KEGG R02089; MetaNetX MNXR97079.
- 10-formyl-THF + GAR → H+ + N-formyl-GAR + THF in the cytosol. MAR04806 (EC 2.1.2.2), encoded by GART. PMID 11381136, 4084560, 9265631. KEGG R04325; MetaNetX MNXR99623.
- guanosine + H2O → NH3 + xanthosine in the cytosol. MAR05394 (EC 3.5.4.15), no gene assigned. PMID 10348987, 14725335. KEGG R02145; MetaNetX MNXR105466. Closed in the default model.
- 0.18 ADP + 0.3 CDP + 0.34 GDP + 0.18 UDP → Pi + RNA in the cytosol. MAR07162 (EC 2.7.7.8), encoded by (POLR3G or POLR3GL) and (PAPOLA or PAPOLG or TENT2 or PAPOLB) and (TUT7 or TUT4 or TUT1) and POLR2J and POLR3B and POLR2B and POLR3E and POLR1H and POLR1A and POLR2E and POLRMT and POLR2F and POLR3H and POLR2C and POLR2I and MTPAP and POLR1B and POLR3F and POLR1E and POLR2D and POLR2K and POLR3A and POLR3K and POLR2H and POLR2G and POLR3D and POLR1C and POLR2L and POLR2A and POLR3C and POLR1D.
- AMP + H2O → adenosine + Pi in the lysosome. MAR07713 (EC 3.1.3.5), encoded by NT5C2 or NT5C1A or NT5C3A or NT5C or NT5E or NT5C3B or NT5C1B or NT5M or NT5C1B-RDH14. Rhea 29376, 29375; KEGG R00183; MetaNetX MNXR102037. Closed in the default model.
- H2O + UMP → Pi + uridine in the lysosome. MAR07716 (EC 3.1.3.5), encoded by NT5C2 or NT5C1A or NT5C3A or NT5C or NT5E or NT5C3B or NT5C1B or NT5M or NT5C1B-RDH14. Rhea 29360, 29359; KEGG R00963; MetaNetX MNXR102032. Closed in the default model.
- CMP + H2O → cytidine + Pi in the lysosome. MAR07721 (EC 3.1.3.5), encoded by NT5C2 or NT5C1A or NT5C3A or NT5C or NT5E or NT5C3B or NT5C1B or NT5M or NT5C1B-RDH14. Rhea 29368, 29367; KEGG R00511; MetaNetX MNXR102034. Closed in the default model.
- dTMP + H2O → Pi + thymidine in the lysosome. MAR07725 (EC 3.1.3.-), encoded by NT5C2 or NT5C1A or NT5C3A or NT5C or NT5E or NT5C3B or NT5C1B or NT5M or NT5C1B-RDH14. Rhea 11081, 11080; KEGG R01569; MetaNetX MNXR102035. Closed in the default model.
- GMP + H2O → guanosine + Pi in the lysosome. MAR07728 (EC 3.1.3.5), encoded by NT5C2 or NT5C1A or NT5C3A or NT5C or NT5E or NT5C3B or NT5C1B or NT5M or NT5C1B-RDH14. Rhea 27715, 27714; KEGG R01227; MetaNetX MNXR100381. Closed in the default model.
- ADP + GDP ⇌ AMP + GTP in the cytosol. MAR07800 (EC 2.7.4.3), encoded by AK5. Rhea 29866, 29863; MetaNetX MNXR95452.
- ADP + GDP ⇌ AMP + GTP in the mitochondria. MAR07801 (EC 2.7.4.10), encoded by AK3. Rhea 29866, 29863; MetaNetX MNXR95452.
- 2 dADP → dAMP + dATP in the cytosol. MAR07802 (EC 2.7.4.3), encoded by AK5. MetaNetX MNXR95454. Closed in the default model.
- 2 UDP ⇌ UMP + UTP in the nucleus. MAR07866 (EC 2.7.4.14), encoded by CMPK1. MetaNetX MNXR105120.
- CDP + UDP ⇌ CTP + UMP in the nucleus. MAR07864 (EC 2.7.4.14), encoded by CMPK1. MetaNetX MNXR105119.
- ADP + CTP → ATP + CDP in the nucleus. MAR07885 (EC 2.7.4.6), encoded by NME1-NME2 or NME1 or NME2. Rhea 25240, 25237; KEGG R00570; MetaNetX MNXR101936. Closed in the default model.
- CDP + dGDP ⇌ CMP + dGTP in the nucleus. MAR08449 (EC 2.7.4.14), encoded by CMPK1. MetaNetX MNXR97049.
- dGDP + UDP ⇌ dGTP + UMP in the nucleus. MAR07874 (EC 2.7.4.14), encoded by CMPK1. MetaNetX MNXR105124.
- ADP + dGTP → ATP + dGDP in the nucleus. MAR07888 (EC 2.7.4.6), encoded by NME1-NME2 or NME1 or NME2. Rhea 27693, 27690; KEGG R01857; MetaNetX MNXR96118. Closed in the default model.
- dCDP + dGDP ⇌ dCMP + dGTP in the nucleus. MAR08451 (EC 2.7.4.14), encoded by CMPK1. MetaNetX MNXR97050.
- 2 dCDP ⇌ dCMP + dCTP in the nucleus. MAR08453 (EC 2.7.4.14), encoded by CMPK1. MetaNetX MNXR97051.
- dADP + dCDP ⇌ dATP + dCMP in the nucleus. MAR08455 (EC 2.7.4.14), encoded by CMPK1. MetaNetX MNXR97052.
- dADP + UDP ⇌ dATP + UMP in the nucleus. MAR07870 (EC 2.7.4.14), encoded by CMPK1. MetaNetX MNXR105122.
- ADP + dATP → ATP + dADP in the nucleus. MAR07892 (EC 2.7.4.6), encoded by NME1-NME2 or NME1 or NME2. Rhea 27677, 27674; KEGG R01137; MetaNetX MNXR101940. Closed in the default model.
- CDP + dADP ⇌ CMP + dATP in the nucleus. MAR08470 (EC 2.7.4.14), encoded by CMPK1. MetaNetX MNXR97060.
- GDP + UDP ⇌ GTP + UMP in the nucleus. MAR07868 (EC 2.7.4.14), encoded by CMPK1. MetaNetX MNXR105121.
- dCDP + UDP ⇌ dCTP + UMP in the nucleus. MAR07872 (EC 2.7.4.14), encoded by CMPK1. MetaNetX MNXR105123.
- ADP + dCTP → ATP + dCDP in the nucleus. MAR07891 (EC 2.7.4.6), encoded by NME1-NME2 or NME1 or NME2. Rhea 27681, 27678; KEGG R02326; MetaNetX MNXR101939. Closed in the default model.
- dCDP + UDP ⇌ dCMP + UTP in the nucleus. MAR08457 (EC 2.7.4.14), encoded by CMPK1. MetaNetX MNXR97047.
- ADP + dCDP ⇌ ATP + dCMP in the nucleus. MAR08459 (EC 2.7.4.14), encoded by CMPK1. Rhea 25097, 25094; KEGG R01665; MetaNetX MNXR97056.
- CDP + dCDP ⇌ CTP + dCMP in the nucleus. MAR08460 (EC 2.7.4.14), encoded by CMPK1. MetaNetX MNXR97057.
- 2 CDP ⇌ CMP + CTP in the nucleus. MAR08466 (EC 2.7.4.14), encoded by CMPK1. MetaNetX MNXR97058.
- dCDP + GDP ⇌ dCMP + GTP in the nucleus. MAR08462 (EC 2.7.4.14), encoded by CMPK1. MetaNetX MNXR97054.
- ADP + dCMP + H+ ⇌ ATP + deoxycytidine in the nucleus. MAR08478 (EC 2.7.1.74), encoded by DCK. KEGG R01666; MetaNetX MNXR97184.
- dCMP + H+ + UDP ⇌ deoxycytidine + UTP in the nucleus. MAR08479 (EC 2.7.1.74), encoded by DCK. MetaNetX MNXR97185.
- deoxycytidine + H2O → deoxyuridine + NH3 in the nucleus. MAR08480 (EC 3.5.4.5), encoded by AICDA. KEGG R02485; MetaNetX MNXR97208. Closed in the default model.
- ADP + UTP → ATP + UDP in the nucleus. MAR07884 (EC 2.7.4.6), encoded by NME1-NME2 or NME1 or NME2. Rhea 25101, 25098; KEGG R00156; MetaNetX MNXR101935. Closed in the default model.
- CDP + UDP ⇌ CMP + UTP in the nucleus. MAR08468 (EC 2.7.4.14), encoded by CMPK1. MetaNetX MNXR97059.
- CDP + dCDP ⇌ CMP + dCTP in the nucleus. MAR08472 (EC 2.7.4.14), encoded by CMPK1.
- ADP + UDP ⇌ ATP + UMP in the nucleus. MAR07876 (EC 2.7.4.14), encoded by CMPK1. Rhea 24403, 24400; KEGG R00158; MetaNetX MNXR105118.
- ADP + CDP ⇌ ATP + CMP in the nucleus. MAR08458 (EC 2.7.4.14), encoded by CMPK1. Rhea 11603, 11600; KEGG R00512; MetaNetX MNXR97053.
- CDP + GDP ⇌ CMP + GTP in the nucleus. MAR08464 (EC 2.7.4.14), encoded by CMPK1. MetaNetX MNXR96876.
- ADP + UDP ⇌ ATP + UMP in the mitochondria. MAR07875 (EC 2.7.4.14), encoded by CMPK2. Rhea 24403, 24400; KEGG R00158; MetaNetX MNXR105118.
- H2O + UMP → Pi + uridine in the mitochondria. MAR07717, encoded by NT5C2 or NT5C1A or NT5C3A or NT5C or NT5E or NT5C3B or NT5C1B or NT5M or NT5C1B-RDH14. Rhea 29360, 29359; KEGG R00963; MetaNetX MNXR102032.
- ADP + dITP → ATP + dIDP in the cytosol. MAR07878 (EC 2.7.4.6), encoded by NME1-NME2 or NME3 or NME4 or NME5 or NME7 or NME6 or NME1 or NME2. Rhea 30942, 30939; KEGG R03530; MetaNetX MNXR101934. Closed in the default model.
- dITP + H2O → dIMP + H+ + PPi in the cytosol. MAR07879 (EC 3.6.1.19), encoded by ITPA. Rhea 28343, 28342; MetaNetX MNXR102050.
- dIMP + H2O → deoxyinosine + Pi in the cytosol. MAR07880 (EC 3.1.3.-), encoded by NT5C. MetaNetX MNXR102031.
- ADP + dITP → ATP + dIDP in the nucleus. MAR07881 (EC 2.7.4.6), encoded by NME1-NME2 or NME1 or NME2. Rhea 30942, 30939; KEGG R03530; MetaNetX MNXR101934. Closed in the default model.
- ADP + GTP → ATP + GDP in the nucleus. MAR07882 (EC 2.7.4.6), encoded by NME1-NME2 or NME1 or NME2. Rhea 27689, 27686; KEGG R00330; MetaNetX MNXR96119. Closed in the default model.
- ADP + UTP ⇌ ATP + UDP in the mitochondria. MAR07883 (EC 2.7.4.6), encoded by NME1-NME2 or NME3 or NME4 or NME5 or NME7 or AK9 or NME6 or NME1 or NME2. Rhea 25101, 25098; KEGG R00156; MetaNetX MNXR101935.
- ADP + dTTP ⇌ ATP + dTDP in the mitochondria. MAR07886 (EC 2.7.4.6), encoded by NME1-NME2 or NME3 or NME4 or NME5 or NME7 or AK9 or NME6 or NME1 or NME2. Rhea 27685, 27682; KEGG R02093; MetaNetX MNXR101937.
- ADP + dTTP → ATP + dTDP in the nucleus. MAR07887 (EC 2.7.4.6), encoded by NME1-NME2 or NME1 or NME2. Rhea 27685, 27682; KEGG R02093; MetaNetX MNXR101937. Closed in the default model.
- ADP + dUTP → ATP + dUDP in the nucleus. MAR07889 (EC 2.7.4.6), encoded by NME1-NME2 or NME1 or NME2. Rhea 28585, 28582; KEGG R02331; MetaNetX MNXR101938. Closed in the default model.
- ADP + dCTP ⇌ ATP + dCDP in the mitochondria. MAR07890 (EC 2.7.4.6), encoded by NME1-NME2 or NME3 or NME4 or NME5 or NME7 or AK9 or NME6 or NME1 or NME2. Rhea 27681, 27678; KEGG R02326; MetaNetX MNXR101939.
- ADP + ITP → ATP + IDP in the nucleus. MAR07893 (EC 2.7.4.6), encoded by NME1-NME2 or NME1 or NME2. Rhea 30350, 30347; KEGG R00722; MetaNetX MNXR101941. Closed in the default model.
- cGMP + H2O → GMP + H+ in the nucleus. MAR08083 (EC 3.1.4.35), encoded by PDE4A or PDE8A or PDE6C or PDE4C or PDE10A or PDE8B or PDE4D or PDE1A or PDE1B or PDE11A or PDE6A or PDE6B or IL18BP or PDE5A or PDE6H or PDE3B or PDE1C or PDE6D or PDE9A or PDE7B or PDE3A or PDE4B or PDE6G or PDE2A or PDE7A. KEGG R01234; MetaNetX MNXR100078. Closed in the default model.
- cGMP + H2O → GMP + H+ in the Golgi apparatus. MAR08085 (EC 3.1.4.17), encoded by PDE4A or PDE8A or PDE6C or PDE4C or PDE10A or PDE8B or PDE4D or PDE1A or PDE1B or PDE11A or PDE6A or PDE6B or IL18BP or PDE5A or PDE6H or PDE3B or PDE1C or PDE6D or PDE9A or PDE7B or PDE3A or PDE4B or PDE6G or PDE2A or PDE7A. KEGG R01234; MetaNetX MNXR100078. Closed in the default model.
- cAMP + H2O → AMP + H+ in the Golgi apparatus. MAR08087 (EC 3.1.4.17), encoded by PDE4A or PDE8A or PDE6C or PDE4C or PDE10A or PDE8B or PDE4D or PDE1A or PDE1B or PDE11A or PDE6A or PDE6B or IL18BP or PDE5A or PDE6H or PDE3B or PDE1C or PDE6D or PDE9A or PDE7B or PDE3A or PDE4B or PDE6G or PDE2A or PDE7A. KEGG R00191; MetaNetX MNXR95886. Closed in the default model.
- ADP-glucose + H2O → AMP + glucose-1-phosphate + 2 H+ in the cytosol. MAR08443 (EC 3.6.1.13), encoded by NUDT5 or ADPRM or NUDT9. KEGG R00951; MetaNetX MNXR95478.
- ADP-mannose + H2O → AMP + 2 H+ + mannose-1-phosphate in the cytosol. MAR08444 (EC 3.6.1.13), encoded by NUDT5 or ADPRM or NUDT9. KEGG R02677; MetaNetX MNXR95479.
- ATP + cytidine → ADP + CMP + H+ in the mitochondria. MAR08445, encoded by UCK1 or UCK2 or UCKL1. Rhea 24675, 24674; KEGG R00513; MetaNetX MNXR97039.
- cytidine + H2O → NH3 + uridine in the nucleus. MAR08446 (EC 3.5.4.5), encoded by AICDA. KEGG R01878; MetaNetX MNXR97043. Closed in the default model.
- dCDP + GDP → dCMP + GTP in the cytosol. MAR08461 (EC 2.7.4.3), encoded by AK5. MetaNetX MNXR97057. Closed in the default model.
- deoxyadenosine + H2O → deoxyinosine + NH3 in the extracellular. MAR08473 (EC 3.5.4.4), encoded by ADA. KEGG R02556; MetaNetX MNXR97079.
- ATP + 2 H2O → AMP + 2 H+ + 2 Pi in the extracellular. MAR08474 (EC 3.6.1.5, 3.6.1.6, 3.6.1.42), encoded by ENTPD2 or ENTPD1 or ENTPD3 or CANT1 or ENTPD5 or ENTPD8 or ENTPD4 or ENTPD6. Rhea 20989, 20988; KEGG R00085; MetaNetX MNXR96128. Closed in the default model.
- ADP + dCMP + H+ ⇌ ATP + deoxycytidine in the mitochondria. MAR08477, encoded by DCK. KEGG R01666; MetaNetX MNXR95433.
- dADP + dGDP → dATP + dGMP in the mitochondria. MAR08481, no gene assigned. MetaNetX MNXR97324. Closed in the default model.
- H+ + NADPH + oxidized thioredoxin → NADP+ + thioredoxin in the mitochondria. MAR08482 (EC 1.8.1.9), encoded by TXNRD2 or TXNRD3 or TXNRD1. KEGG R02016; MetaNetX MNXR104766. Closed in the default model.
- dUTP + H2O → dUMP + H+ + PPi in the nucleus. MAR08483 (EC 3.6.1.23), encoded by DUT. Rhea 10249, 10248; KEGG R02100; MetaNetX MNXR97869.
- H2O + UDP → H+ + Pi + UMP in the Golgi apparatus. MAR08485 (EC 3.6.1.6), encoded by CANT1 or ENTPD4 or ENTPD6. Rhea 64877, 64876; KEGG R00155; MetaNetX MNXR101931.
- adenosine + Pi ⇌ adenine + ribose-1-phosphate in the cytosol. MAR08486 (EC 2.4.2.1), encoded by PNP. KEGG R01561; MetaNetX MNXR103343.
- H2O + UMP → Pi + uridine in the extracellular. MAR08487 (EC 3.1.3.5), encoded by NT5C3A or NT5E. Rhea 29360, 29359; KEGG R00963; MetaNetX MNXR102032.
- H2O + XTP → H+ + PPi + xanthosine-5-phosphate in the cytosol. MAR08488 (EC 3.6.1.19), encoded by ITPA. KEGG R02720; MetaNetX MNXR102051.
- H2O + ITP → H+ + IMP + PPi in the cytosol. MAR08489 (EC 3.6.1.19), encoded by ITPA. Rhea 29400, 29399; KEGG R00720; MetaNetX MNXR102056.
- ATP + dUMP → ADP + dUDP in the mitochondria. MAR04640 (EC 2.7.4.4, 2.7.4.9), encoded by DTYMK. PMID 13363863, 13363863. Rhea 30656, 30655; KEGG R02098; MetaNetX MNXR105160.
- ATP + deoxyuridine → ADP + dUMP + H+ in the mitochondria. MAR06625 (EC 2.7.1.21), encoded by TK2. KEGG R02099; MetaNetX MNXR97817. Closed in the default model.
- dUMP + H2O → deoxyuridine + Pi in the mitochondria. MAR06626 (EC 3.1.3.-), encoded by NT5C or NT5M. KEGG R02102; MetaNetX MNXR102028. Closed in the default model.